# Cardiolipin Biosynthesis CL(i-13:0/i-13:0/a-13:0/i-14:0) (SMP0057232, PW058153)

Organism: Homo sapiens
Category: Disease

## Summary
Cardiolipin (CL) is an important component of the inner mitochondrial membrane where it constitutes about 20% of the total lipid composition. It is essential for the optimal function of numerous enzymes that are involved in mitochondrial energy metabolism. (Wikipedia) Cardiolipin biosynthesis occurs mainly in the mitochondria, but there also exists an alternative synthesis route for CDP-diacylglycerol that takes place in the endoplasmic reticulum. This second route may supplement this pathway. All membrane-localized enzymes are coloured dark green in the image. First, dihydroxyacetone phosphate (or glycerone phosphate) from glycolysis is used by the cytosolic enzyme glycerol-3-phosphate dehydrogenase [NAD(+)] to synthesize sn-glycerol 3-phosphate. Second, the mitochondrial outer membrane enzyme glycerol-3-phosphate acyltransferase esterifies an acyl-group to the sn-1 position of sn-glycerol 3-phosphate to form 1-acyl-sn-glycerol 3-phosphate (lysophosphatidic acid or LPA). Third, the enzyme 1-acyl-sn-glycerol-3-phosphate acyltransferase converts LPA into phosphatidic acid (PA or 1,2-diacyl-sn-glycerol 3-phosphate) by esterifying an acyl-group to the sn-2 position of the glycerol backbone. PA is then transferred to the inner mitochondrial membrane to continue cardiolipin synthesis. Fourth, magnesium-dependent phosphatidate cytidylyltransferase catalyzes the conversion of PA into CDP-diacylglycerol. Fifth, CDP-diacylglycerol--glycerol-3-phosphate 3-phosphatidyltransferase synthesizes phosphatidylglycerophosphate (PGP). Sixth, phosphatidylglycerophosphatase and protein-tyrosine phosphatase dephosphorylates PGP to form phosphatidylglycerol (PG). Last, cardiolipin synthase catalyzes the synthesis of cardiolipin by transferring a phosphatidyl group from a second CDP-diacylglycerol to PG. It requires a divalent metal cation cofactor. Newly synthesized cardiolipins undergo remodeling, a process carried out by the enzyme tafazzin. A mutated tafazzin gene disrupts this post-synthetic remodeling and causes Barth syndrome (BTHS), an X-linked human disease (PMID: 16973164). BTHS patients seem to lack acyl specificity and consequently, many potential cardiolipin species can exist (PMID: 16226238).

## Proteins
Phosphatidate cytidylyltransferase 2 (CDS2, O95674); Cardiolipin synthase (CRLS1, Q9UJA2); CDP-diacylglycerol--glycerol-3-phosphate 3-phosphatidyltransferase, mitochondrial (PGS1, Q32NB8); Glycerol-3-phosphate acyltransferase 1, mitochondrial (GPAM, Q9HCL2); Glycerol-3-phosphate dehydrogenase [NAD(+)], cytoplasmic (GPD1, P21695); Phosphatidylglycerophosphatase and protein-tyrosine phosphatase 1 (PTPMT1, Q8WUK0); 1-acyl-sn-glycerol-3-phosphate acyltransferase epsilon (AGPAT5, Q9NUQ2)

## Metabolites
CDP-DG(a-13:0/i-14:0); CDP-DG(i-13:0/i-13:0); CL(i-13:0/i-13:0/a-13:0/i-14:0); Coenzyme A; Cytidine monophosphate; Cytidine triphosphate; Dihydroxyacetone phosphate; Glycerol 3-phosphate; Hydrogen Ion; Isotridecanoyl-CoA; LPA(i-13:0/0:0); NAD; NADH; PA(i-13:0/i-13:0); PG(i-13:0/i-13:0); PGP(i-13:0/i-13:0); Phosphate; Pyrophosphate; Water

## Steps
1. NADH + Dihydroxyacetone phosphate + Hydrogen Ion => NAD + Glycerol 3-phosphate; catalysed by Glycerol-3-phosphate dehydrogenase [NAD(+)], cytoplasmic (GPD1)
2. Isotridecanoyl-CoA + Glycerol 3-phosphate => Coenzyme A + LPA(i-13:0/0:0); catalysed by Glycerol-3-phosphate acyltransferase 1, mitochondrial (GPAM)
3. LPA(i-13:0/0:0) + Isotridecanoyl-CoA => Coenzyme A + PA(i-13:0/i-13:0); catalysed by 1-acyl-sn-glycerol-3-phosphate acyltransferase epsilon (AGPAT5)
4. Cytidine triphosphate + PA(i-13:0/i-13:0) => CDP-DG(i-13:0/i-13:0) + Pyrophosphate; catalysed by Phosphatidate cytidylyltransferase 2 (CDS2); EC 2.7.7.41
5. CDP-DG(i-13:0/i-13:0) + Glycerol 3-phosphate => Cytidine monophosphate + PGP(i-13:0/i-13:0); catalysed by CDP-diacylglycerol--glycerol-3-phosphate 3-phosphatidyltransferase, mitochondrial (PGS1); EC 2.7.8.5
6. Water + PGP(i-13:0/i-13:0) => Phosphate + PG(i-13:0/i-13:0); catalysed by Phosphatidylglycerophosphatase and protein-tyrosine phosphatase 1 (PTPMT1)
7. CDP-DG(a-13:0/i-14:0) + PG(i-13:0/i-13:0) => Cytidine monophosphate + CL(i-13:0/i-13:0/a-13:0/i-14:0); catalysed by Cardiolipin synthase (CRLS1)

## Linked pathways
Glycolysis via Dihydroxyacetone phosphate

## References
PMID 16678169, PMID 21173190, PMID 22409430, PMID 18238778, PMID 16460752, PMID 24549054, PMID 7772607, PMID 14702039, PMID 17974005